Folate biosynthesis in an organism that the file does not name
Subsystem of Haemophilus_parainfluenzael (ChildrenGutMicrobialGEMs), a genome-scale metabolic model of an organism that the file does not name. It holds 16 reactions.

reaction | equation | compartment | EC | gene rule | PMID
GTP 7,8-8,9-dihydrolase | H2O + GTP → Formamidopyrimidine nucleoside triphosphate | cyrosol | 3.5.4.16 | - | -
Formamidopyrimidine nucleoside triphosphate 7,8-8,9-dihydrolase | H2O + Formamidopyrimidine nucleoside triphosphate ⇌ H+ + 2,5-Diaminopyrimidine nucleoside triphosphate + Formate | cyrosol | 3.5.4.16 | - | -
GTP 7,8-8,9-dihydrolase | 2,5-Diaminopyrimidine nucleoside triphosphate ⇌ 2,5-Diamino-6-(5'-triphosphoryl-3',4'-trihydroxy-2'-oxopentyl)- amino-4-oxopyrimidine | cyrosol | 3.5.4.16 | - | -
2-Amino-4-hydroxy-6-(erythro-1,2,3-trihydroxypropyl) | 2,5-Diamino-6-(5'-triphosphoryl-3',4'-trihydroxy-2'-oxopentyl)- amino-4-oxopyrimidine → H2O + 7,8-Dihydroneopterin 3'-triphosphate | cyrosol | 3.5.4.16 | - | -
Dihydroneopterin triphosphate pyrophosphatase | H2O + 7,8-Dihydroneopterin 3'-triphosphate → PPi + Dihydroneopterin phosphate | cyrosol | 3.6.1.- | - | -
2-Amino-4-hydroxy-6-(erythro-1,2,3-trihydroxypropyl) | 3 H2O + 7,8-Dihydroneopterin 3'-triphosphate → 3 H+ + 3 Phosphate + Dihydroneopterin | cyrosol | 3.1.3.1 | unknown gene | -
2-Amino-4-hydroxy-6-(D-erythro-1,2,3-trihydroxypropyl)-7,8- | Dihydroneopterin ⇌ 6-hydroxymethyl dihydropterin + Glycolaldehyde | cyrosol | 4.1.2.25 | - | -
2-Amino-4-hydroxy-6-hydroxymethyl-7,8-dihydropteridine:4- | ABEE + 6-hydroxymethyl dihydropterin ⇌ H2O + Dihydropteroate | cyrosol | 2.5.1.15 | - | -
7,8-dihydropteroate:L-glutamate ligase (ADP-forming) | ATP + L-Glutamate + Dihydropteroate → H+ + ADP + Phosphate + Dihydrofolate | cyrosol | 6.3.2.12 | - | -
ATP:2-amino-4-hydroxy-6-hydroxymethyl-7,8-dihydropteridine | ATP + 6-hydroxymethyl dihydropterin ⇌ AMP + 2-Amino-4-hydroxy-6-hydroxymethyl-7-8-dihydropteridinediphosphate | cyrosol | 2.7.6.3 | - | -
2-Amino-4-hydroxy-6-hydroxymethyl-7,8-dihydropteridine- | ABEE + 2-Amino-4-hydroxy-6-hydroxymethyl-7-8-dihydropteridinediphosphate → PPi + Dihydropteroate | cyrosol | 2.5.1.15 | - | -
NADH:6,7-dihydropteridine oxidoreductase | H+ + NADH + Dihydrobiopterin ⇌ NAD + Tetrahydrobiopterin | cyrosol | 1.5.1.34 | - | -
NADPH:6,7-dihydropteridine oxidoreductase | H+ + NADPH + Dihydrobiopterin ⇌ NADP + Tetrahydrobiopterin | cyrosol | 1.5.1.34 | - | -
chorismate:L-glutamine aminotransferase | Chorismate + L-Glutamine ⇌ L-Glutamate + ADC | cyrosol | 2.6.1.85 | - | -
Tetrahydrofolate:L-glutamate gamma-ligase (ADP-forming) | ATP + L-Glutamate + Tetrahydrofolate → H+ + ADP + Phosphate + THF-L-glutamate | cyrosol | 6.3.2.17 | - | -
4-amino-4-deoxychorismate pyruvate-lyase | ADC → H+ + Pyruvate + ABEE | cyrosol | 4.1.3.38 | - | -